# Valine, leucine and isoleucine degradation - Candidatus Arthromitus sp. SFB-mouse-NL
KEGG pathway aso00280
Organism: Candidatus Arthromitus sp. SFB-mouse-NL (Prokaryotes > Bacteria > Clostridia > Neoarthromitus)
Projected from a reference pathway through KEGG orthologs, so not all of it need apply to this organism.
Class: Metabolism > Amino acid metabolism

Reactions:
  L-Leucine <=> 4-Methyl-2-oxopentanoate. L-Leucine + 2-Oxoglutarate <=> 4-Methyl-2-oxopentanoate + L-Glutamate (R01090, EC 2.6.1.42). Catalysed by branched-chain amino acid aminotransferase: ilvE1 (SFBmNL_00584), ilvE2 (SFBmNL_00601).
  (S)-Methylmalonate semialdehyde => Methylmalonate. (S)-Methylmalonate semialdehyde + NAD+ + H2O <=> Methylmalonate + NADH + H+ (R03869, EC 1.2.1.3). Catalysed by aldehyde dehydrogenase (NAD+): SFBmNL_00237.
  L-Valine <=> 3-Methyl-2-oxobutanoic acid. L-Valine + 2-Oxoglutarate <=> 3-Methyl-2-oxobutanoic acid + L-Glutamate (R01214, EC 2.6.1.42). Catalysed by branched-chain amino acid aminotransferase: ilvE1, ilvE2.
  L-Isoleucine <=> (S)-3-Methyl-2-oxopentanoic acid. L-Isoleucine + 2-Oxoglutarate <=> (S)-3-Methyl-2-oxopentanoic acid + L-Glutamate (R02199, EC 2.6.1.42). Catalysed by branched-chain amino acid aminotransferase: ilvE1, ilvE2.
